A KEGG organism pathway
Organism: Pseudomonas sp. KUIN-1 (Prokaryotes > Bacteria > other Gammaproteobacteria > Pseudomonas)
Projected from a reference pathway through KEGG orthologs, so not all of it need apply to this organism.

## Reaction sequence 1
1. D-Fructose 6-phosphate => D-Glucosamine 6-phosphate. L-Glutamine + D-Fructose 6-phosphate <=> L-Glutamate + D-Glucosamine 6-phosphate (R00768, EC 2.6.1.16). Catalysed by glutamine---fructose-6-phosphate transaminase (isomerizing): glmS (KUIN1_51890).
2. D-Glucosamine 6-phosphate <=> alpha-D-Glucosamine 1-phosphate. alpha-D-Glucosamine 1-phosphate <=> D-Glucosamine 6-phosphate (R02060, EC 5.4.2.10). Catalysed by phosphoglucosamine mutase: glmM (KUIN1_41670).
3. alpha-D-Glucosamine 1-phosphate => N-Acetyl-alpha-D-glucosamine 1-phosphate. Acetyl-CoA + alpha-D-Glucosamine 1-phosphate <=> CoA + N-Acetyl-alpha-D-glucosamine 1-phosphate (R05332, EC 2.3.1.157). Catalysed by bifunctional UDP-N-acetylglucosamine pyrophosphorylase / glucosamine-1-phosphate N-acetyltransferase: glmU (KUIN1_51910).
4. N-Acetyl-alpha-D-glucosamine 1-phosphate => UDP-N-acetyl-alpha-D-glucosamine. UTP + N-Acetyl-alpha-D-glucosamine 1-phosphate <=> Diphosphate + UDP-N-acetyl-alpha-D-glucosamine (R00416, EC 2.7.7.23). Catalysed by bifunctional UDP-N-acetylglucosamine pyrophosphorylase / glucosamine-1-phosphate N-acetyltransferase: glmU.
5. UDP-N-acetyl-alpha-D-glucosamine => UDP-N-acetyl-3-(1-carboxyvinyl)-D-glucosamine. Phosphoenolpyruvate + UDP-N-acetyl-alpha-D-glucosamine <=> UDP-N-acetyl-3-(1-carboxyvinyl)-D-glucosamine + Orthophosphate (R00660, EC 2.5.1.7). Catalysed by UDP-N-acetylglucosamine 1-carboxyvinyltransferase: murA (KUIN1_41150).
6. UDP-N-acetyl-3-(1-carboxyvinyl)-D-glucosamine => UDP-N-acetylmuramate. UDP-N-acetylmuramate + NAD+ <=> UDP-N-acetyl-3-(1-carboxyvinyl)-D-glucosamine + NADH + H+ (R03191, EC 1.3.1.98). Catalysed by UDP-N-acetylmuramate dehydrogenase: murB (KUIN1_16200). Alternatively: UDP-N-acetylmuramate + NADP+ <=> UDP-N-acetyl-3-(1-carboxyvinyl)-D-glucosamine + NADPH + H+ (R03192, EC 1.3.1.98). Catalysed by UDP-N-acetylmuramate dehydrogenase: murB.

## Reaction sequence 2
1. 1,6-Anhydro-N-acetyl-beta-muramate => N-Acetylmuramic acid 6-phosphate. ATP + 1,6-Anhydro-N-acetyl-beta-muramate + H2O <=> ADP + N-Acetylmuramic acid 6-phosphate (R12755, EC 2.7.1.170). Catalysed by anhydro-N-acetylmuramic acid kinase: anmK (KUIN1_45690).
2. N-Acetylmuramic acid 6-phosphate => N-Acetylmuramate. N-Acetylmuramic acid 6-phosphate + H2O <=> N-Acetylmuramate + Orthophosphate (R11785, EC 3.1.3.105). Catalysed by N-acetyl-D-muramate 6-phosphate phosphatase: KUIN1_36150.
3. N-Acetylmuramate => N-Acetylmuramic acid alpha-1-phosphate. N-Acetylmuramate + ATP <=> N-Acetylmuramic acid alpha-1-phosphate + ADP (R11024, EC 2.7.1.221). Catalysed by N-acetylmuramate 1-kinase: KUIN1_46220.
4. N-Acetylmuramic acid alpha-1-phosphate => UDP-N-acetylmuramate. N-Acetylmuramic acid alpha-1-phosphate + UTP <=> UDP-N-acetylmuramate + Diphosphate (R11025, EC 2.7.7.99). Catalysed by N-acetyl-alpha-D-muramate 1-phosphate uridylyltransferase: KUIN1_46210.

## Reaction sequence 3
1. alpha-D-Glucose => alpha-D-Glucose 6-phosphate. ATP + alpha-D-Glucose <=> ADP + alpha-D-Glucose 6-phosphate (R01786, EC 2.7.1.2). Catalysed by glucokinase: glk (KUIN1_11540).
2. alpha-D-Glucose 6-phosphate <=> D-Glucose 1-phosphate. D-Glucose 1-phosphate <=> alpha-D-Glucose 6-phosphate (R00959, EC 5.4.2.2). Catalysed by phosphoglucomutase: KUIN1_28250; phosphomannomutase / phosphoglucomutase: KUIN1_02190.
3. D-Glucose 1-phosphate <=> UDP-glucose. UTP + D-Glucose 1-phosphate <=> Diphosphate + UDP-glucose (R00289, EC 2.7.7.9). Catalysed by UTP--glucose-1-phosphate uridylyltransferase: KUIN1_28980.

## Reaction sequence 4
1. D-Fructose 6-phosphate <=> D-Mannose 6-phosphate. D-Mannose 6-phosphate <=> D-Fructose 6-phosphate (R00772, EC 5.3.1.8). Catalysed by mannose-1-phosphate guanylyltransferase / mannose-6-phosphate isomerase: KUIN1_32620, KUIN1_10930.
2. D-Mannose 6-phosphate <=> D-Mannose 1-phosphate (R01818, EC 5.4.2.8). Catalysed by phosphomannomutase / phosphoglucomutase: KUIN1_02190.
3. D-Mannose 1-phosphate <=> GDP-mannose. GTP + D-Mannose 1-phosphate <=> Diphosphate + GDP-mannose (R00885, EC 2.7.7.13). Catalysed by mannose-1-phosphate guanylyltransferase / mannose-6-phosphate isomerase: KUIN1_32620, KUIN1_10930.

## Reaction sequence 5
1. UDP-glucose => UDP-glucuronate. UDP-glucose + H2O + 2 NAD+ <=> UDP-glucuronate + 2 NADH + 2 H+ (R00286, EC 1.1.1.22). Catalysed by UDPglucose 6-dehydrogenase: KUIN1_26690, KUIN1_51750.
2. UDP-glucuronate <=> UDP-D-galacturonate (R01385, EC 5.1.3.6). Catalysed by UDP-glucuronate 4-epimerase: KUIN1_51760.

## Reaction sequence 6
1. UDP-glucose <=> UDP-alpha-D-galactose (R00291, EC 5.1.3.2). Catalysed by UDP-glucose 4-epimerase: KUIN1_26770, KUIN1_44770.
2. UDP-alpha-D-galactose <=> UDP-alpha-D-galactofuranose (R00505, EC 5.4.99.9). Catalysed by UDP-galactopyranose mutase: KUIN1_26750.

## Further reactions
  UDP-N-acetyl-alpha-D-glucosamine <=> UDP-N-acetyl-D-mannosamine (R00420, EC 5.1.3.14). Catalysed by UDP-N-acetylglucosamine 2-epimerase (non-hydrolysing): KUIN1_10700.
  N-Acetyl-D-glucosamine => N-Acetyl-alpha-D-glucosamine 1-phosphate. N-Acetyl-D-glucosamine + ATP <=> N-Acetyl-alpha-D-glucosamine 1-phosphate + ADP (R08968, EC 2.7.1.162, 2.7.1.-). Catalysed by N-acetylmuramate 1-kinase: KUIN1_46220.
  Chitobiose => N-Acetyl-D-glucosamine. Chitobiose + H2O <=> 2 N-Acetyl-D-glucosamine (R00022, EC 3.2.1.52). Catalysed by beta-N-acetylhexosaminidase: nagZ (KUIN1_32410).
  alpha-D-Glucose 6-phosphate <=> beta-D-Fructose 6-phosphate (R02740, EC 5.3.1.9). Catalysed by glucose-6-phosphate isomerase: pgi (KUIN1_08410).
  alpha-D-Glucose 6-phosphate <=> D-Fructose 6-phosphate (R13199, EC 5.3.1.9). Catalysed by glucose-6-phosphate isomerase: pgi.
  UDP-L-arabinose <=> UDP-L-arabinofuranose (R09009, EC 5.4.99.9). Catalysed by UDP-galactopyranose mutase: KUIN1_26750.
  GDP-mannose => GDP-D-mannuronate. GDP-mannose + H2O + 2 NAD+ <=> GDP-D-mannuronate + 2 NADH + 2 H+ (R00880, EC 1.1.1.132). Catalysed by GDP-mannose 6-dehydrogenase: KUIN1_11040.
  D-Fructose => D-Fructose 6-phosphate. ATP + D-Fructose <=> ADP + D-Fructose 6-phosphate (R00760, EC 2.7.1.4). Catalysed by fructokinase: KUIN1_24290.

## Other genes on the map
  arnA (KUIN1_26640): bifunctional polymyxin resistance protein ArnA [K10011; EC 2.1.2.13, 1.1.1.305]
  arnB (KUIN1_26620): UDP-4-amino-4-deoxy-L-arabinose--oxoglutarate aminotransferase [K07806; EC 2.6.1.87]
  arnC (KUIN1_26630): undecaprenyl-phosphate 4-deoxy-4-formamido-L-arabinose transferase [K10012; EC 2.4.2.53]
  arnD (KUIN1_26650): putative 4-deoxy-4-formamido-L-arabinose-phosphoundecaprenol deformylase ArnD [K13014; EC 3.5.1.-]
  gmd (KUIN1_08890): GDP-mannose 4,6-dehydratase [K01711; EC 4.2.1.47]
  KUIN1_08900: GDP-6-deoxy-D-lyxo-4-hexulose reductase [K15856; EC 1.1.1.281]
  KUIN1_03060: CDP-6-deoxy-delta-3,4-glucoseen reductase [K00523; EC 1.17.1.1]

Name of this pathway: Amino sugar and nucleotide sugar metabolism - Pseudomonas sp. KUIN-1
KEGG pathway psku00520
Class: Metabolism > Glycan biosynthesis and metabolism

## Modules complete in this genome
  UDP-Glc biosynthesis, Glc => UDP-Glc (M00549)
  UDP-GlcNAc biosynthesis, prokaryotes, Fru-6P => UDP-GlcNAc (M00909)
  UDP-MurNAc biosynthesis, Fru-6P => UDP-MurNAc (M00995)
  UDP-GlcA/GalA biosynthesis, UDP-Glc => UDP-GlcA => UDP-GalA (M00999)
  UDP-MurNAc biosynthesis, anhMurNAc => UDP-MurNAc (M00996)
  UDP-Galf biosynthesis, UDP-Glc => UDP-Galf (M01004)
  GDP-Man biosynthesis, Fru-6P => GDP-Man (M01000)
